Psychrobacter_sp_S23_bc19_testmultiplegenomes (TheMEMOLab/SalmonMicrobialGenomeAtlas_SMGA): Nicotinate and nicotinamide metabolism
Organism: an organism or community that the file does not name
15 reactions and 19 genes.
The model file names no subsystems; reactions are grouped by the subsystem or pathway that their identifiers have in BiGG, VMH, KEGG or MetaCyc, so a group may be only a fragment of its pathway.

- H2O + Nicotinamide adenine dinucleotide → 2 H+ + AMP + NMN in the cytosol. NAD plus phosphohydrolase (EC 3.6.1.22, 3.6.1.9), encoded by Psychrobacter_sp._S23_bc19__testmultiplegenomes.RAST.CDS.876.
- ATP + NMN → Diphosphate + Nicotinamide adenine dinucleotide in the cytosol. ATP nicotinamide nucleotide adenylyltransferase (EC 2.7.7.1, 2.7.7.18), encoded by Psychrobacter_sp._S23_bc19__testmultiplegenomes.RAST.CDS.278 or Psychrobacter_sp._S23_bc19__testmultiplegenomes.RAST.CDS.97 or Psychrobacter_sp._S23_bc19__testmultiplegenomes.RAST.CDS.2568.
- Diphosphate + NMN ⇌ 5-Phospho-alpha-D-ribose 1-diphosphate + Nicotinamide in the cytosol. nicotinamide D ribonucleotide diphosphate phospho alpha D ribosyltransferase (EC 2.4.2.12), encoded by Psychrobacter_sp._S23_bc19__testmultiplegenomes.RAST.CDS.96.
- Diphosphate + Nicotinate D-ribonucleotide ⇌ 5-Phospho-alpha-D-ribose 1-diphosphate + Nicotinate in the cytosol. Nicotinate D ribonucleotide diphosphate phosphoribosyltransferase (EC 2.4.2.11), encoded by Psychrobacter_sp._S23_bc19__testmultiplegenomes.RAST.CDS.971.
- ATP + H2O + 5-Phospho-alpha-D-ribose 1-diphosphate + Nicotinate → H+ + ADP + Phosphate + Diphosphate + Nicotinate D-ribonucleotide in the cytosol. nicotinic acid mononucleotide pyrophosphorylase (EC 2.4.2.11, 6.3.4.21), encoded by Psychrobacter_sp._S23_bc19__testmultiplegenomes.RAST.CDS.971.
- ATP + Nicotinate D-ribonucleotide ⇌ Diphosphate + Deamino-NAD+ in the cytosol. ATP nicotinamide nucleotide adenylyltransferase (EC 2.7.7.1, 2.7.7.18), encoded by Psychrobacter_sp._S23_bc19__testmultiplegenomes.RAST.CDS.2568.
- ATP + Ammonium + Deamino-NAD+ → 2 H+ + Diphosphate + AMP + Nicotinamide adenine dinucleotide in the cytosol. deamido NAD plus ammonia ligase AMP forming (EC 6.3.1.5, 6.3.5.1), encoded by Psychrobacter_sp._S23_bc19__testmultiplegenomes.RAST.CDS.2470.
- H2O + Nicotinate D-ribonucleotide → Phosphate + Nicotinate D-ribonucleoside in the cytosol. Nicotinate D ribonucleotide phosphohydrolase (EC 3.1.3.5), encoded by Psychrobacter_sp._S23_bc19__testmultiplegenomes.RAST.CDS.575 or Psychrobacter_sp._S23_bc19__testmultiplegenomes.RAST.CDS.34 or Psychrobacter_sp._S23_bc19__testmultiplegenomes.RAST.CDS.2622.
- H+ + 5-Phospho-alpha-D-ribose 1-diphosphate + Quinolinate → Diphosphate + CO2 + Nicotinate D-ribonucleotide in the cytosol. Nicotinate nucleotide pyrophosphate phosphoribosyltransferase carboxylating (EC 2.4.2.19), encoded by Psychrobacter_sp._S23_bc19__testmultiplegenomes.RAST.CDS.2095.
- H2O + NMN → Phosphate + N Ribosylnicotinamide in the cytosol. Nicotinamide ribonucleotide phosphohydrolase (EC 3.1.3.5), encoded by Psychrobacter_sp._S23_bc19__testmultiplegenomes.RAST.CDS.34 or Psychrobacter_sp._S23_bc19__testmultiplegenomes.RAST.CDS.575.
- ATP + N Ribosylnicotinamide → H+ + ADP + NMN in the cytosol. ATP N ribosylnicotinamide 5 phosphotransferase (EC 2.7.1.22), encoded by Psychrobacter_sp._S23_bc19__testmultiplegenomes.RAST.CDS.1395 or Psychrobacter_sp._S23_bc19__testmultiplegenomes.RAST.CDS.278.
- ATP + Nicotinamide adenine dinucleotide ⇌ H+ + ADP + Nicotinamide adenine dinucleotide phosphate in the cytosol. ATP NAD plus 2 phosphotransferase (EC 2.7.1.23), encoded by Psychrobacter_sp._S23_bc19__testmultiplegenomes.RAST.CDS.702.
- Nicotinamide adenine dinucleotide + Nicotinamide adenine dinucleotide phosphate - reduced → Nicotinamide adenine dinucleotide - reduced + Nicotinamide adenine dinucleotide phosphate in the cytosol. NADPH NAD plus oxidoreductase (EC 1.6.1.1, 1.6.1.2, 1.6.1.3), encoded by Psychrobacter_sp._S23_bc19__testmultiplegenomes.RAST.CDS.2168 or Psychrobacter_sp._S23_bc19__testmultiplegenomes.RAST.CDS.1762 or Psychrobacter_sp._S23_bc19__testmultiplegenomes.RAST.CDS.2169 or Psychrobacter_sp._S23_bc19__testmultiplegenomes.RAST.CDS.2167.
- O2 + L-Aspartate → H+ + Hydrogen peroxide + Iminoaspartate in the cytosol. L aspartate oxygen oxidoreductase (EC 1.4.3.16), encoded by Psychrobacter_sp._S23_bc19__testmultiplegenomes.RAST.CDS.2099.
- Iminoaspartate + Dihydroxyacetone phosphate → 2 H2O + Phosphate + Quinolinate in the cytosol. glycerone phosphate iminosuccinate alkyltransferase cyclizing (EC 2.5.1.72), encoded by Psychrobacter_sp._S23_bc19__testmultiplegenomes.RAST.CDS.2098.

Genes: Psychrobacter_sp._S23_bc19__testmultiplegenomes.RAST.CDS.876, Psychrobacter_sp._S23_bc19__testmultiplegenomes.RAST.CDS.702, Psychrobacter_sp._S23_bc19__testmultiplegenomes.RAST.CDS.2168, Psychrobacter_sp._S23_bc19__testmultiplegenomes.RAST.CDS.1762, Psychrobacter_sp._S23_bc19__testmultiplegenomes.RAST.CDS.2169, Psychrobacter_sp._S23_bc19__testmultiplegenomes.RAST.CDS.2167, Psychrobacter_sp._S23_bc19__testmultiplegenomes.RAST.CDS.278, Psychrobacter_sp._S23_bc19__testmultiplegenomes.RAST.CDS.97, Psychrobacter_sp._S23_bc19__testmultiplegenomes.RAST.CDS.2568, Psychrobacter_sp._S23_bc19__testmultiplegenomes.RAST.CDS.2470, Psychrobacter_sp._S23_bc19__testmultiplegenomes.RAST.CDS.2099, Psychrobacter_sp._S23_bc19__testmultiplegenomes.RAST.CDS.96, Psychrobacter_sp._S23_bc19__testmultiplegenomes.RAST.CDS.971, Psychrobacter_sp._S23_bc19__testmultiplegenomes.RAST.CDS.34, Psychrobacter_sp._S23_bc19__testmultiplegenomes.RAST.CDS.575, Psychrobacter_sp._S23_bc19__testmultiplegenomes.RAST.CDS.1395, Psychrobacter_sp._S23_bc19__testmultiplegenomes.RAST.CDS.2622, Psychrobacter_sp._S23_bc19__testmultiplegenomes.RAST.CDS.2095, Psychrobacter_sp._S23_bc19__testmultiplegenomes.RAST.CDS.2098